One subsystem of yeast-GEM (sys-bio/antimony), a genome-scale metabolic model of an organism or community that the file does not name: 4 reactions and 7 genes.
The model file names no subsystems; reactions are grouped by the subsystem or pathway that their identifiers have in BiGG, VMH, KEGG or MetaCyc, so a group may be only a fragment of its pathway.

reaction | equation | compartment | EC | gene rule | PMID
glutamine-fructose-6-phosphate transaminase | D-fructose 6-phosphate + L-glutamine -> alpha-D-glucosamine 6-phosphate + L-glutamate | cytoplasm | 2.6.1.16 | YMR084W or GFA1 | 2656689
phosphoglucosamine mutase | alpha-D-glucosamine 1-phosphate <-> alpha-D-glucosamine 6-phosphate | cytoplasm | 5.4.2.3 | PCM1 | 8174553
myo-inositol 1-phosphatase | 1D-myo-inositol 1-phosphate + H2O -> myo-inositol + phosphate | cytoplasm | 3.1.3.25 | INM2 or INM1 | 10844654
UTP-glucose-1-phosphate uridylyltransferase | D-glucose 1-phosphate + H+ + UTP <-> diphosphate + UDP-D-glucose | cytoplasm | 2.7.7.9 | YHL012W or UGP1 | 7588797

Genes: YMR084W, GFA1, INM2, INM1, PCM1, YHL012W, UGP1

Subsystem: Cell Envelope Biosynthesis